NAD and NADP cofactor biosynthesis global in Ruegeria pomeroyi
Subsystem of Silicibacter pomeroyi DSS-3 SEED model (ModelSEED/ProjectNotebooks), a genome-scale metabolic model of Ruegeria pomeroyi. It holds 14 reactions and 12 genes.

reaction | equation | compartment | EC | gene rule | PMID
rxn00775: ADPribose ribophosphohydrolase | H2O + ADPribose -> AMP + ribose-5-phosphate | cytosol | 3.6.1.13 | peg.2444 | -
rxn01930: 3-Hydroxy-L-kynurenine hydrolase | H2O + 3-Hydroxy-L-kynurenine -> L-Alanine + H+ + 3-Hydroxyanthranilate | cytosol | 3.7.1.3 | peg.3476 | -
rxn01927: 3-Hydroxyanthranilate:oxygen 3,4-oxidoreductase (decyclizing) | O2 + 3-Hydroxyanthranilate -> H+ + 2-Amino-3-carboxymuconate semialdehyde | cytosol | 1.13.11.6 | peg.2180 | -
rxn02989 | 2-Amino-3-carboxymuconate semialdehyde -> H2O + Quinolinate | cytosol | - | peg.2180 | -
rxn02402: Nicotinate-nucleotide:pyrophosphate phosphoribosyltransferase | 2 H+ + PRPP + Quinolinate -> CO2 + PPi + Nicotinate ribonucleotide | cytosol | 2.4.2.19 | peg.3677 | -
rxn01265: Nicotinate D-ribonucleotide:pyrophosphate phosphoribosyltransferase | PPi + Nicotinate ribonucleotide <-> H+ + PRPP + Niacin | cytosol | 2.4.2.11 | peg.538 | -
rxn02155: ATP:nicotinamide-nucleotide adenylyltransferase | ATP + Nicotinate ribonucleotide <-> PPi + Deamido-NAD | cytosol | 2.7.7.1 | peg.847 | -
rxn00138: Deamino-NAD+:ammonia ligase (AMP-forming) | ATP + NH3 + Deamido-NAD -> NAD + PPi + AMP | cytosol | 6.3.1.5 | peg.824 | -
rxn00190: Deamido-NAD+:L-glutamine amido-ligase (AMP-forming) | H2O + ATP + L-Glutamine + Deamido-NAD -> NAD + PPi + AMP + L-Glutamate | cytosol | 6.3.5.1 | peg.824 | -
rxn00338: L-aspartate oxidase | O2 + L-Aspartate -> H2O2 + H+ + Iminoaspartate | cytosol | 1.4.3.16 | peg.3676 | -
rxn02988: quinolinate synthase | Glycerone-phosphate + Iminoaspartate -> 2 H2O + Phosphate + H+ + Quinolinate | cytosol | 2.5.1.72 | peg.3663 | -
rxn00077: ATP:NAD+ 2'-phosphotransferase | ATP + NAD <-> NADP + ADP | cytosol | 2.7.1.23 | peg.3005 | -
rxn00938: Nicotinamide amidohydrolase | H2O + Nicotinamide -> NH3 + Niacin | cytosol | 3.5.1.19 | peg.536 | -
rxn00478: L-tryptophan:oxygen 2,3-oxidoreductase (decyclizing) | O2 + L-Tryptophan -> N-Formylkynurenine | cytosol | 1.13.11.11 | peg.405 | -